AGORA2 Enterobacter cloacae subsp dissolvens SDM: Methane metabolism
Organism: Enterobacter cloacae subsp dissolvens SDM
5 reactions and 5 genes.

1. 6-phospho-3-hexuloisomerase (6P3HXI), EC 5.3.1.27
   D-arabino-6-Phospho-hex-3-ulose <=> D-Fructose 6-phosphate  (cytosol)
   Genes: WP_025759159.1 or A3UG_RS01060
   MetaNetX MNXR85335

2. alpha,beta-Dihydroxyethyl-TPP:formaldehyde glycolaldehydetransferase (FALDGAT)
   alpha,beta-Dihydroxyethyl-ThDP + formaldehyde <=> glycerone + H+ + Thiamine diphosphate  (cytosol)
   Genes: WP_014830868.1

3. D-Xylulose-5-phosphate:formaldehyde glycolaldehydetransferase (X5PGAT)
   formaldehyde + D-xylulose 5-phosphate(2-) <=> glycerone + Glyceraldehyde 3-phosphate  (cytosol)
   Genes: WP_014830868.1

4. formaldehyde dehydrogenase (FALDH2), EC 1.1.1, 1.1.1.284
   hydroxymethylglutathione + NAD+ <=> S-formylglutathionate(1-) + H+ + NADH  (cytosol)
   Genes: A3UG_RS11070
   MetaNetX MNXR2062

5. S-(hydroxymethyl)glutathione:NADP+ oxidoreductase (SHMGTyOX), EC 1.1.1.284
   S-(hydroxymethyl)glutathione(1-) + NADP+ <=> S-formylglutathionate(1-) + H+ + NADPH  (cytosol)
   Genes: WP_014831066.1 or A3UG_RS11070
   MetaNetX MNXR8605

Genes: WP_025759159.1, A3UG_RS01060, WP_014830868.1, A3UG_RS11070, WP_014831066.1